tRNA processing in Ectocarpus
Subsystem of phaeogem Ectocarpus sp3 FEMALE, a genome-scale metabolic model of Ectocarpus. It holds 4 reactions and 16 genes.

1. 5'-exoribonuclease (misleading)
   a tRNA precursor with a 5' extension and a long 3' trailer + H2O => a tRNA precursor with a 5' extension + a ribonucleoside 5'-monophosphate  (cytosol)
   Genes: Ecto_sp3_F_contig10091_174_1

2. RXN0-6480
   a tRNA precursor with a 5' extension + H2O => an uncharged tRNA + a tRNA fragment  (cytosol)
   Genes: (Ecto_sp3_F_contig4525_11679_1) or (Ecto_sp3_F_contig2491_7504_1) or (Ecto_sp3_F_contig4039_10845_1) or (Ecto_sp3_F_contig7107_15204_1) or (Ecto_sp3_F_contig273_8154_1) or (Ecto_sp3_F_contig583_13736_1) or (Ecto_sp3_F_contig2546_7666_1) or (Ecto_sp3_F_contig4573_11744_1) or (Ecto_sp3_F_contig1149_1261_1) or (Ecto_sp3_F_contig1128_1113_1) or (Ecto_sp3_F_contig2264_6840_1) or (Ecto_sp3_F_contig23271_7052_1) or (Ecto_sp3_F_contig6830_14913_1) or (Ecto_sp3_F_contig615_14159_1) or (Ecto_sp3_F_contig10314_362_1)

3. RXN0-6479
   a tRNA precursor with a 5' extension and a long 3' trailer + H2O => a tRNA precursor with a 5' extension and a short 3' extension + a nucleoside 5'-monophosphate  (cytosol)
   Genes: Ecto_sp3_F_contig10091_174_1

4. RNase P
   a tRNA precursor with a 5' extension and a short 3' extension + H2O => a tRNA precursor with a short 3' extension + a tRNA fragment  (cytosol)
   Genes: (Ecto_sp3_F_contig4039_10845_1) or (Ecto_sp3_F_contig2491_7504_1) or (Ecto_sp3_F_contig7107_15204_1) or (Ecto_sp3_F_contig4525_11679_1) or (Ecto_sp3_F_contig583_13736_1) or (Ecto_sp3_F_contig6830_14913_1) or (Ecto_sp3_F_contig273_8154_1) or (Ecto_sp3_F_contig2546_7666_1) or (Ecto_sp3_F_contig4573_11744_1) or (Ecto_sp3_F_contig2264_6840_1) or (Ecto_sp3_F_contig615_14159_1) or (Ecto_sp3_F_contig10314_362_1) or (Ecto_sp3_F_contig23271_7052_1) or (Ecto_sp3_F_contig1149_1261_1) or (Ecto_sp3_F_contig1128_1113_1)

Genes: Ecto_sp3_F_contig4039_10845_1, Ecto_sp3_F_contig2491_7504_1, Ecto_sp3_F_contig7107_15204_1, Ecto_sp3_F_contig4525_11679_1, Ecto_sp3_F_contig583_13736_1, Ecto_sp3_F_contig6830_14913_1, Ecto_sp3_F_contig273_8154_1, Ecto_sp3_F_contig2546_7666_1, Ecto_sp3_F_contig4573_11744_1, Ecto_sp3_F_contig2264_6840_1, Ecto_sp3_F_contig615_14159_1, Ecto_sp3_F_contig10314_362_1, Ecto_sp3_F_contig23271_7052_1, Ecto_sp3_F_contig1149_1261_1, Ecto_sp3_F_contig1128_1113_1, Ecto_sp3_F_contig10091_174_1